KBase model GCF_000090965.1: Alternate Carbon Metabolism
Organism: Buchnera aphidicola BCc
3 reactions.
The model file names no subsystems; reactions are grouped by the subsystem or pathway that their identifiers have in BiGG, VMH, KEGG or MetaCyc, so a group may be only a fragment of its pathway.

reaction | equation | compartment | EC | gene rule | PMID
Phytase (periplasm) | 6 Phosphate + 6 H+ + L-Inositol → 6 H2O + Phytate | cytosol | - | - | -
allantoate amidohydrolase | CO2 + 2 NH3 + Ureidoglycolate → 2 H2O + 2 H+ + Allantoate | cytosol | 3.5.3.9 | - | -
UDP-N-acetyl-D-glucosamine pyrophosphohydrolase (periplasm) | 2 H+ + UMP + N-Acetyl-D-glucosamine1-phosphate → H2O + UDP-N-acetylglucosamine | cytosol | 3.6.1.45 | - | -